Glycerophospholipid metabolism in Providencia rustigianii DSM 4541 (part 1 of 2)
Subsystem of AGORA 1.03 Providencia rustigianii DSM 4541, a genome-scale metabolic model of Providencia rustigianii DSM 4541. It holds 230 reactions and 54 genes.

1. 14-methyl-hexa-decanoyl-ACP[acyl-carrier-protein] transferase
   14-methyl-hexa-decanoyl-ACP + CoA <=> acyl carrier protein + fa12coa,Anteiso-C17:0 CoA Anteisoheptadecanoyl-CoA  (cytosol)
   Genes: 500637.6.peg.1816 or 500637.6.peg.5732

2. 2-methylbutanoyl-CoA[acyl-carrier-protein] transferase
   2-methylbutanoyl-CoA(4-) + acyl carrier protein <=> 2-methylbutanoyl-ACP,2-methylbutyryl-ACP + CoA  (cytosol)
   Genes: 500637.6.peg.1816 or 500637.6.peg.5732

3. 12-methyl-tetra-decanoyl-ACP[acyl-carrier-protein] transferase
   12-methyl-tetra-decanoyl-ACP + CoA <=> acyl carrier protein + fa4coa,Anteiso-C15:0 CoA Anteisopentadecanoyl-CoA  (cytosol)
   Genes: 500637.6.peg.1816 or 500637.6.peg.5732

4. 2-methylpropionyl-CoA[acyl-carrier-protein] transferase
   acyl carrier protein + isobutyryl-CoA(4-) <=> 2-methylpropionyl-ACP,isobutyryl-ACP + CoA  (cytosol)
   Genes: 500637.6.peg.1816 or 500637.6.peg.5732

5. 14-methyl-pentadecanoyl-ACP[acyl-carrier-protein] transferase
   14-methyl-pentadecanoyl-ACP + CoA <=> acyl carrier protein + fa6coa,Iso-C16:0 CoA Isohexadecanoyl-CoA  (cytosol)
   Genes: 500637.6.peg.1816 or 500637.6.peg.5732

6. 15-methyl-hexa-decanoyl-ACP[acyl-carrier-protein] transferase
   15-methyl-hexa-decanoyl-ACP + CoA <=> acyl carrier protein + fa11coa, Iso-C17:0 CoA Isoheptadecanoyl-CoA  (cytosol)
   Genes: 500637.6.peg.1816 or 500637.6.peg.5732

7. 13-methyl-tetra-decanoyl-ACP[acyl-carrier-protein] transferase
   13-methyl-tetra-decanoyl-ACP + CoA <=> acyl carrier protein + fa3coa,Iso-C15:0 CoA Isopentadecanoyl-CoA  (cytosol)
   Genes: 500637.6.peg.1816 or 500637.6.peg.5732

8. 12-methyl-tridecanoyl-ACP[acyl-carrier-protein] transferase
   12-methyl-tridecanoyl-ACP + CoA <=> acyl carrier protein + fa1coa,Iso-C14:0 CoA Isotetradecanoyl-CoA  (cytosol)
   Genes: 500637.6.peg.1816 or 500637.6.peg.5732

9. 3-methylbutanoyl-CoA[acyl-carrier-protein] transferase
   acyl carrier protein + Isovaleryl-CoA <=> 3-methylbutanoyl-ACP,isovaleryl-ACP + CoA  (cytosol)
   Genes: 500637.6.peg.1816 or 500637.6.peg.5732

10. hexadecanoyl-ACP[acyl-carrier-protein] transferase
   CoA + Palmitoyl-ACP (n-C16:0ACP) <=> acyl carrier protein + Palmitoyl-CoA (n-C16:0CoA)  (cytosol)
   Genes: 500637.6.peg.1816 or 500637.6.peg.5732

11. stearyl-ACP[acyl-carrier-protein] transferase
   CoA + Octadecanoyl-ACP (n-C18:0ACP) <=> acyl carrier protein + Stearoyl-CoA (n-C18:0CoA)  (cytosol)
   Genes: 500637.6.peg.1816 or 500637.6.peg.5732

12. tetradecanoyl-ACP[acyl-carrier-protein] transferase
   CoA + Myristoyl-ACP (n-C14:0ACP) <=> acyl carrier protein + Tetradecanoyl-CoA (n-C14:0CoA)  (cytosol)
   Genes: 500637.6.peg.1816 or 500637.6.peg.5732

13. myristoyl-1-acylglycerol-3-phosphate O-acyltransferase
   1-tetradecanoyl-sn-glycerol 3-phosphate + Tetradecanoyl-CoA (n-C14:0CoA) => CoA + 1,2-ditetradecanoyl-sn-glycerol 3-phosphate  (cytosol)
   Genes: 500637.6.peg.1015 or (500637.6.peg.508 and 500637.6.peg.7181) or 500637.6.peg.5337

14. CDP-diacylglycerol synthetase (n-C14:0), EC 2.7.7.41
   CTP + H+ + 1,2-ditetradecanoyl-sn-glycerol 3-phosphate => CDP-1,2-ditetradecanoylglycerol + Diphosphate  (cytosol)
   Genes: 500637.6.peg.1071 or (500637.6.peg.507 and 500637.6.peg.7180) or 500637.6.peg.5281

15. CDP-Diacylglycerol pyrophostatase (n-C14:0), EC 3.6.1.26
   CDP-1,2-ditetradecanoylglycerol + H2O => CMP + 2 H+ + 1,2-ditetradecanoyl-sn-glycerol 3-phosphate  (cytosol)
   Genes: 500637.6.peg.4830 or 500637.6.peg.602

16. Phospholipase A1 (phosphatidate, n-C14:0)
   H2O + 1,2-ditetradecanoyl-sn-glycerol 3-phosphate => 2-tetradecanoyl-sn-glycerol 3-phosphate + tetradecanoate (n-C14:0)  (cytosol)
   Genes: 500637.6.peg.4860 or 500637.6.peg.572

17. Lysophospholipase L2 (2-acylglycerophosphotidate, n-C14:0), EC 3.1.1.5
   2-tetradecanoyl-sn-glycerol 3-phosphate + H2O => Glycerol 3-phosphate + 2 H+ + tetradecanoate (n-C14:0)  (cytosol)
   Genes: 500637.6.peg.4858 or 500637.6.peg.574

18. glycerol-3-phosphate acyltransferase (C12:0), EC 2.3.1.15
   Dodecanoyl-ACP (n-C12:0ACP) + Glycerol 3-phosphate => 1-acyl-sn-glycerol 3-phosphate(2-) + acyl carrier protein  (cytosol)
   Genes: (500637.6.peg.1814 and 500637.6.peg.5358) or (500637.6.peg.1814 and 500637.6.peg.994) or 500637.6.peg.2466 or (500637.6.peg.5358 and 500637.6.peg.5734) or (500637.6.peg.5734 and 500637.6.peg.994) or 500637.6.peg.6922

19. 1-tetradecanoyl-sn-glycerol 3-phosphate O-acyltransferase (n-C12:0), EC 2.3.1.51
   1-acyl-sn-glycerol 3-phosphate(2-) + Dodecanoyl-ACP (n-C12:0ACP) => acyl carrier protein + 1,2-didodecanoyl-sn-glycerol 3-phosphate  (cytosol)
   Genes: 500637.6.peg.1015 or (500637.6.peg.508 and 500637.6.peg.7181) or 500637.6.peg.5337

20. CDP-diacylglycerol synthetase (n-C12:0), EC 2.7.7.41
   CTP + H+ + 1,2-didodecanoyl-sn-glycerol 3-phosphate => CDP-1,2-didodecanoylglycerol + Diphosphate  (cytosol)
   Genes: 500637.6.peg.1071 or (500637.6.peg.507 and 500637.6.peg.7180) or 500637.6.peg.5281

21. CDP-Diacylglycerol pyrophostatase (n-C12:0), EC 3.6.1.26
   CDP-1,2-didodecanoylglycerol + H2O => CMP + 2 H+ + 1,2-didodecanoyl-sn-glycerol 3-phosphate  (cytosol)
   Genes: 500637.6.peg.4830 or 500637.6.peg.602

22. Phospholipase A1 (phosphatidate, n-C12:0)
   H2O + 1,2-didodecanoyl-sn-glycerol 3-phosphate => 2-dodecanoyl-sn-glycerol 3-phosphate + laurate  (cytosol)
   Genes: 500637.6.peg.4860 or 500637.6.peg.572

23. Lysophospholipase L2 (2-acylglycerophosphotidate, n-C12:0), EC 3.1.1.5
   2-dodecanoyl-sn-glycerol 3-phosphate + H2O => laurate + Glycerol 3-phosphate + 2 H+  (cytosol)
   Genes: 500637.6.peg.4858 or 500637.6.peg.574

24. glycerol-3-phosphate acyltransferase (C14:0), EC 2.3.1.15
   Glycerol 3-phosphate + Myristoyl-ACP (n-C14:0ACP) => 1-tetradecanoyl-sn-glycerol 3-phosphate + acyl carrier protein  (cytosol)
   Genes: (500637.6.peg.1814 and 500637.6.peg.5358) or (500637.6.peg.1814 and 500637.6.peg.994) or 500637.6.peg.2466 or (500637.6.peg.5358 and 500637.6.peg.5734) or (500637.6.peg.5734 and 500637.6.peg.994) or 500637.6.peg.6922

25. 1-tetradecanoyl-sn-glycerol 3-phosphate O-acyltransferase (n-C14:0), EC 2.3.1.51
   1-tetradecanoyl-sn-glycerol 3-phosphate + Myristoyl-ACP (n-C14:0ACP) => acyl carrier protein + 1,2-ditetradecanoyl-sn-glycerol 3-phosphate  (cytosol)
   Genes: 500637.6.peg.1015 or (500637.6.peg.508 and 500637.6.peg.7181) or 500637.6.peg.5337

26. Phospholipase A2 (phosphatidate, n-C14:0)
   H2O + 1,2-ditetradecanoyl-sn-glycerol 3-phosphate => 1-tetradecanoyl-sn-glycerol 3-phosphate + H+ + tetradecanoate (n-C14:0)  (cytosol)
   Genes: 500637.6.peg.4860 or 500637.6.peg.572

27. Lysophospholipase L1 (2-acylglycerophosphotidate, n-C14:0)
   1-tetradecanoyl-sn-glycerol 3-phosphate + H2O => Glycerol 3-phosphate + H+ + tetradecanoate (n-C14:0)  (cytosol)
   Genes: 500637.6.peg.4858 or 500637.6.peg.574

28. glycerol-3-phosphate acyltransferase (C14:1), EC 2.3.1.15
   Glycerol 3-phosphate + cis-tetradec-7-enoyl-[acyl-carrier protein] (n-C14:1) => 1-tetradec-7-enoyl-sn-glycerol 3-phosphate + acyl carrier protein  (cytosol)
   Genes: (500637.6.peg.1814 and 500637.6.peg.5358) or (500637.6.peg.1814 and 500637.6.peg.994) or 500637.6.peg.2466 or (500637.6.peg.5358 and 500637.6.peg.5734) or (500637.6.peg.5734 and 500637.6.peg.994) or 500637.6.peg.6922

29. 1-tetradec-7-enoyl-sn-glycerol 3-phosphate O-acyltransferase (n-C14:1), EC 2.3.1.51
   1-tetradec-7-enoyl-sn-glycerol 3-phosphate + cis-tetradec-7-enoyl-[acyl-carrier protein] (n-C14:1) => acyl carrier protein + 1,2-ditetradec-7-enoyl-sn-glycerol 3-phosphate  (cytosol)
   Genes: 500637.6.peg.1015 or (500637.6.peg.508 and 500637.6.peg.7181) or 500637.6.peg.5337

30. CDP-diacylglycerol synthetase (n-C14:1), EC 2.7.7.41
   CTP + H+ + 1,2-ditetradec-7-enoyl-sn-glycerol 3-phosphate => CDP-1,2-ditetradec-7-enoylglycerol + Diphosphate  (cytosol)
   Genes: 500637.6.peg.1071 or (500637.6.peg.507 and 500637.6.peg.7180) or 500637.6.peg.5281

31. CDP-Diacylglycerol pyrophostatase (n-C14:1), EC 3.6.1.26
   CDP-1,2-ditetradec-7-enoylglycerol + H2O => CMP + 2 H+ + 1,2-ditetradec-7-enoyl-sn-glycerol 3-phosphate  (cytosol)
   Genes: 500637.6.peg.4830 or 500637.6.peg.602

32. Phospholipase A1 (phosphatidate, n-C14:1)
   H2O + 1,2-ditetradec-7-enoyl-sn-glycerol 3-phosphate => 2-tetradec-7-enoyl-sn-glycerol 3-phosphate + tetradecenoate (n-C14:1)  (cytosol)
   Genes: 500637.6.peg.4860 or 500637.6.peg.572

33. Lysophospholipase L2 (2-acylglycerophosphotidate, n-C14:1), EC 3.1.1.5
   2-tetradec-7-enoyl-sn-glycerol 3-phosphate + H2O => Glycerol 3-phosphate + 2 H+ + tetradecenoate (n-C14:1)  (cytosol)
   Genes: 500637.6.peg.4858 or 500637.6.peg.574

34. glycerol-3-phosphate acyltransferase (C16:0), EC 2.3.1.15
   Glycerol 3-phosphate + Palmitoyl-ACP (n-C16:0ACP) => 1-hexadecanoyl-sn-glycerol 3-phosphate + acyl carrier protein  (cytosol)
   Genes: (500637.6.peg.1814 and 500637.6.peg.5358) or (500637.6.peg.1814 and 500637.6.peg.994) or 500637.6.peg.2466 or (500637.6.peg.5358 and 500637.6.peg.5734) or (500637.6.peg.5734 and 500637.6.peg.994) or 500637.6.peg.6922

35. palmitoyl-1-acylglycerol-3-phosphate O-acyltransferase
   1-hexadecanoyl-sn-glycerol 3-phosphate + Palmitoyl-CoA (n-C16:0CoA) => CoA + 1,2-dihexadecanoyl-sn-glycerol 3-phosphate  (cytosol)
   Genes: 500637.6.peg.1015 or (500637.6.peg.508 and 500637.6.peg.7181) or 500637.6.peg.5337

36. CDP-diacylglycerol synthetase (n-C16:0), EC 2.7.7.41
   CTP + H+ + 1,2-dihexadecanoyl-sn-glycerol 3-phosphate => CDP-1,2-dihexadecanoylglycerol + Diphosphate  (cytosol)
   Genes: 500637.6.peg.1071 or (500637.6.peg.507 and 500637.6.peg.7180) or 500637.6.peg.5281

37. CDP-Diacylglycerol pyrophostatase (n-C16:0), EC 3.6.1.26
   CDP-1,2-dihexadecanoylglycerol + H2O => CMP + 2 H+ + 1,2-dihexadecanoyl-sn-glycerol 3-phosphate  (cytosol)
   Genes: 500637.6.peg.4830 or 500637.6.peg.602

38. Phospholipase A1 (phosphatidate, n-C16:0)
   H2O + 1,2-dihexadecanoyl-sn-glycerol 3-phosphate => 2-hexadecanoyl-sn-glycerol 3-phosphate + Hexadecanoate (n-C16:0)  (cytosol)
   Genes: 500637.6.peg.4860 or 500637.6.peg.572

39. Lysophospholipase L2 (2-acylglycerophosphotidate, n-C16:0), EC 3.1.1.5
   2-hexadecanoyl-sn-glycerol 3-phosphate + H2O => Glycerol 3-phosphate + 2 H+ + Hexadecanoate (n-C16:0)  (cytosol)
   Genes: 500637.6.peg.4858 or 500637.6.peg.574

40. glycerol-3-phosphate acyltransferase (C16:1), EC 2.3.1.15
   Glycerol 3-phosphate + cis-hexadec-9-enoyl-[acyl-carrier protein] (n-C16:1) => 1-hexadec-9-enoyl-sn-glycerol 3-phosphate + acyl carrier protein  (cytosol)
   Genes: (500637.6.peg.1814 and 500637.6.peg.5358) or (500637.6.peg.1814 and 500637.6.peg.994) or 500637.6.peg.2466 or (500637.6.peg.5358 and 500637.6.peg.5734) or (500637.6.peg.5734 and 500637.6.peg.994) or 500637.6.peg.6922

41. 1-hexadec-7-enoyl-sn-glycerol 3-phosphate O-acyltransferase (n-C16:1), EC 2.3.1.51
   1-hexadec-9-enoyl-sn-glycerol 3-phosphate + cis-hexadec-9-enoyl-[acyl-carrier protein] (n-C16:1) => acyl carrier protein + 1,2-dihexadec-9-enoyl-sn-glycerol 3-phosphate  (cytosol)
   Genes: 500637.6.peg.1015 or (500637.6.peg.508 and 500637.6.peg.7181) or 500637.6.peg.5337

42. CDP-diacylglycerol synthetase (n-C16:1), EC 2.7.7.41
   CTP + H+ + 1,2-dihexadec-9-enoyl-sn-glycerol 3-phosphate => CDP-1,2-dihexadec-9-enoylglycerol + Diphosphate  (cytosol)
   Genes: 500637.6.peg.1071 or (500637.6.peg.507 and 500637.6.peg.7180) or 500637.6.peg.5281

43. CDP-Diacylglycerol pyrophostatase (n-C16:1), EC 3.6.1.26
   CDP-1,2-dihexadec-9-enoylglycerol + H2O => CMP + 2 H+ + 1,2-dihexadec-9-enoyl-sn-glycerol 3-phosphate  (cytosol)
   Genes: 500637.6.peg.4830 or 500637.6.peg.602

44. Phospholipase A1 (phosphatidate, n-C16:1)
   H2O + 1,2-dihexadec-9-enoyl-sn-glycerol 3-phosphate => 2-hexadec-9-enoyl-sn-glycerol 3-phosphate + Hexadecenoate (n-C16:1)  (cytosol)
   Genes: 500637.6.peg.4860 or 500637.6.peg.572

45. Lysophospholipase L2 (2-acylglycerophosphotidate, n-C16:1)
   2-hexadec-9-enoyl-sn-glycerol 3-phosphate + H2O => Glycerol 3-phosphate + 2 H+ + Hexadecenoate (n-C16:1)  (cytosol)
   Genes: 500637.6.peg.4858 or 500637.6.peg.574

46. glycerol-3-phosphate acyltransferase (C18:0), EC 2.3.1.15
   Glycerol 3-phosphate + Octadecanoyl-ACP (n-C18:0ACP) => 1-octadecanoyl-sn-glycerol 3-phosphate + acyl carrier protein  (cytosol)
   Genes: (500637.6.peg.1814 and 500637.6.peg.5358) or (500637.6.peg.1814 and 500637.6.peg.994) or 500637.6.peg.2466 or (500637.6.peg.5358 and 500637.6.peg.5734) or (500637.6.peg.5734 and 500637.6.peg.994) or 500637.6.peg.6922

47. stearoyl-1-acylglycerol-3-phosphate O-acyltransferase
   1-octadecanoyl-sn-glycerol 3-phosphate + Stearoyl-CoA (n-C18:0CoA) => CoA + 1,2-dioctadecanoyl-sn-glycerol 3-phosphate  (cytosol)
   Genes: 500637.6.peg.1015 or (500637.6.peg.508 and 500637.6.peg.7181) or 500637.6.peg.5337

48. CDP-diacylglycerol synthetase (n-C18:0), EC 2.7.7.41
   CTP + H+ + 1,2-dioctadecanoyl-sn-glycerol 3-phosphate => CDP-1,2-dioctadecanoylglycerol + Diphosphate  (cytosol)
   Genes: 500637.6.peg.1071 or (500637.6.peg.507 and 500637.6.peg.7180) or 500637.6.peg.5281

49. CDP-Diacylglycerol pyrophostatase (n-C18:0), EC 3.6.1.26
   CDP-1,2-dioctadecanoylglycerol + H2O => CMP + 2 H+ + 1,2-dioctadecanoyl-sn-glycerol 3-phosphate  (cytosol)
   Genes: 500637.6.peg.4830 or 500637.6.peg.602

50. Phospholipase A1 (phosphatidate, n-C18:0)
   H2O + 1,2-dioctadecanoyl-sn-glycerol 3-phosphate => 2-octadecanoyl-sn-glycerol 3-phosphate + octadecanoate (n-C18:0)  (cytosol)
   Genes: 500637.6.peg.4860 or 500637.6.peg.572

51. Lysophospholipase L2 (2-acylglycerophosphotidate, n-C18:0), EC 3.1.1.5
   2-octadecanoyl-sn-glycerol 3-phosphate + H2O => Glycerol 3-phosphate + 2 H+ + octadecanoate (n-C18:0)  (cytosol)
   Genes: 500637.6.peg.4858 or 500637.6.peg.574

52. glycerol-3-phosphate acyltransferase (C18:1), EC 2.3.1.15
   Glycerol 3-phosphate + cis-octadec-11-enoyl-[acyl-carrier protein] (n-C18:1) => 1-octadec-11-enoyl-sn-glycerol 3-phosphate + acyl carrier protein  (cytosol)
   Genes: (500637.6.peg.1814 and 500637.6.peg.5358) or (500637.6.peg.1814 and 500637.6.peg.994) or 500637.6.peg.2466 or (500637.6.peg.5358 and 500637.6.peg.5734) or (500637.6.peg.5734 and 500637.6.peg.994) or 500637.6.peg.6922

53. 1-octadec-7-enoyl-sn-glycerol 3-phosphate O-acyltransferase (n-C18:1), EC 2.3.1.51
   1-octadec-11-enoyl-sn-glycerol 3-phosphate + cis-octadec-11-enoyl-[acyl-carrier protein] (n-C18:1) => acyl carrier protein + 1,2-dioctadec-11-enoyl-sn-glycerol 3-phosphate  (cytosol)
   Genes: 500637.6.peg.1015 or (500637.6.peg.508 and 500637.6.peg.7181) or 500637.6.peg.5337

54. CDP-diacylglycerol synthetase (n-C18:1), EC 2.7.7.41
   CTP + H+ + 1,2-dioctadec-11-enoyl-sn-glycerol 3-phosphate => CDP-1,2-dioctadec-11-enoylglycerol + Diphosphate  (cytosol)
   Genes: 500637.6.peg.1071 or (500637.6.peg.507 and 500637.6.peg.7180) or 500637.6.peg.5281

55. CDP-Diacylglycerol pyrophostatase (n-C18:1), EC 3.6.1.26
   CDP-1,2-dioctadec-11-enoylglycerol + H2O => CMP + 2 H+ + 1,2-dioctadec-11-enoyl-sn-glycerol 3-phosphate  (cytosol)
   Genes: 500637.6.peg.4830 or 500637.6.peg.602

56. Phospholipase A1 (phosphatidate, n-C18:1)
   H2O + 1,2-dioctadec-11-enoyl-sn-glycerol 3-phosphate => 2-octadec-11-enoyl-sn-glycerol 3-phosphate + octadecenoate (n-C18:1)  (cytosol)
   Genes: 500637.6.peg.4860 or 500637.6.peg.572

57. Lysophospholipase L2 (2-acylglycerophosphotidate, n-C18:1)
   2-octadec-11-enoyl-sn-glycerol 3-phosphate + H2O => Glycerol 3-phosphate + 2 H+ + octadecenoate (n-C18:1)  (cytosol)
   Genes: 500637.6.peg.4858 or 500637.6.peg.574

58. anteisopentadecanoyl-glycerol-3-phosphate O-acyltransferase
   fa4coa,Anteiso-C15:0 CoA Anteisopentadecanoyl-CoA + Glycerol 3-phosphate + H+ => 1-anteisopentadecanoyl-sn-glycerol 3-phosphate (12-methyl-tetradecanoyl, anteiso-C15) + CoA  (cytosol)
   Genes: (500637.6.peg.1814 and 500637.6.peg.5358) or (500637.6.peg.1814 and 500637.6.peg.994) or 500637.6.peg.2466 or (500637.6.peg.5358 and 500637.6.peg.5734) or (500637.6.peg.5734 and 500637.6.peg.994) or 500637.6.peg.6922

59. anteisopentadecanoyl-1-acylglycerol-3-phosphate O-acyltransferase
   1-anteisopentadecanoyl-sn-glycerol 3-phosphate (12-methyl-tetradecanoyl, anteiso-C15) + fa4coa,Anteiso-C15:0 CoA Anteisopentadecanoyl-CoA => CoA + H+ + 1,2-dianteisopentadecanoyl-sn-glycerol 3-phosphate (12-methyl-tetradecanoyl, anteiso-C15)  (cytosol)
   Genes: 500637.6.peg.1015 or (500637.6.peg.508 and 500637.6.peg.7181) or 500637.6.peg.5337

60. anteisopentadecanoyl-phosphatidate cytidylyltransferase
   CTP + H+ + 1,2-dianteisopentadecanoyl-sn-glycerol 3-phosphate (12-methyl-tetradecanoyl, anteiso-C15) => CDP-1,2-dianteisopentadecanoylglycerol (12-methyl-tetradecanoyl, anteiso-C15) + Diphosphate  (cytosol)
   Genes: 500637.6.peg.1071 or (500637.6.peg.507 and 500637.6.peg.7180) or 500637.6.peg.5281

61. anteisopentadecanoyl-CDPdiacylglycerolsn-glycerol-3-phosphate 3-phosphatidyltransferase
   CDP-1,2-dianteisopentadecanoylglycerol (12-methyl-tetradecanoyl, anteiso-C15) + Glycerol 3-phosphate => CMP + H+ + Phosphatidylglycerophosphate (12-methyl-tetradecanoyl, anteiso-C15)  (cytosol)
   Genes: (500637.6.peg.2764 and 500637.6.peg.3941) or (500637.6.peg.2925 and 500637.6.peg.4101)

62. anteisopentadecanoyl-Phosphatidylglycerophosphate phosphohydrolase
   H2O + Phosphatidylglycerophosphate (12-methyl-tetradecanoyl, anteiso-C15) => Phosphatidylglycerol (12-methyl-tetradecanoyl, anteiso-C15) + phosphate  (cytosol)
   Genes: 500637.6.peg.3241 or 500637.6.peg.3706 or 500637.6.peg.440 or 500637.6.peg.6650

63. anteisopentadecanoyl-cardiolipin synthase
   2 Phosphatidylglycerol (12-methyl-tetradecanoyl, anteiso-C15) <=> cardiolipin (12-methyl-tetradecanoyl, anteiso-C15) + Glycerol  (cytosol)
   Genes: 500637.6.peg.3271 or 500637.6.peg.3676

64. myristoyl-cardiolipin synthase
   2 Phosphatidylglycerol (ditetradecanoyl, n-C14:0) <=> cardiolipin (tetratetradecanoyl, n-C14:0) + Glycerol  (cytosol)
   Genes: 500637.6.peg.3271 or 500637.6.peg.3676

65. palmitoyl-cardiolipin synthase
   2 Phosphatidylglycerol (dihexadecanoyl, n-C16:0) <=> cardiolipin (tetrahexadecanoyl, n-C16:0) + Glycerol  (cytosol)
   Genes: 500637.6.peg.3271 or 500637.6.peg.3676

66. stearoyl-cardiolipin synthase
   2 Phosphatidylglycerol (dioctadecanoyl, n-C18:0) <=> cardiolipin (tetraoctadecanoyl, n-C18:0) + Glycerol  (cytosol)
   Genes: 500637.6.peg.3271 or 500637.6.peg.3676

67. anteisoheptadecanoyl-cardiolipin synthase
   2 Phosphatidylglycerol (14-methyl-hexadecanoyl, anteiso-C17) <=> cardiolipin (14-methyl-hexadecanoyl, anteiso-C17) + Glycerol  (cytosol)
   Genes: 500637.6.peg.3271 or 500637.6.peg.3676

68. isotetradecanoyl-cardiolipin synthase
   2 Phosphatidylglycerol (12-methyltridecanoyl, iso-C14) <=> cardiolipin (12-methyl-tridecanoyl, iso-C14) + Glycerol  (cytosol)
   Genes: 500637.6.peg.3271 or 500637.6.peg.3676

69. isopentadecanoyl-cardiolipin synthase
   2 Phosphatidylglycerol (13-methyltetradecanoyl, iso-C15) <=> cardiolipin (13-methyl-tetradecanoyl, iso-C15) + Glycerol  (cytosol)
   Genes: 500637.6.peg.3271 or 500637.6.peg.3676

70. isohexadecanoyl-cardiolipin synthase
   2 Phosphatidylglycerol (14-methylpentadecanoyl, iso-C16) <=> cardiolipin (14-methyl-pentadecanoyl, iso-C16) + Glycerol  (cytosol)
   Genes: 500637.6.peg.3271 or 500637.6.peg.3676

71. isoheptadecanoyl-cardiolipin synthase
   2 Phosphatidylglycerol (15-methyl-hexadecanoyl, iso-C17) <=> cardiolipin (15-methyl-hexadecanoyl, iso-C17) + Glycerol  (cytosol)
   Genes: 500637.6.peg.3271 or 500637.6.peg.3676

72. Glycerol Kinase, EC 2.7.1.30
   ATP + Glycerol => ADP + Glycerol 3-phosphate + H+  (cytosol)
   Genes: 500637.6.peg.495 and 500637.6.peg.7168

73. anteisoheptadecanoyl-glycerol-3-phosphate O-acyltransferase
   fa12coa,Anteiso-C17:0 CoA Anteisoheptadecanoyl-CoA + Glycerol 3-phosphate => 1-anteisoheptadecanoyl-sn-glycerol 3-phosphate (14-methyl-hexadecanoyl, anteiso-C17) + CoA  (cytosol)
   Genes: (500637.6.peg.1814 and 500637.6.peg.5358) or (500637.6.peg.1814 and 500637.6.peg.994) or 500637.6.peg.2466 or (500637.6.peg.5358 and 500637.6.peg.5734) or (500637.6.peg.5734 and 500637.6.peg.994) or 500637.6.peg.6922

74. anteisoheptadecanoyl-1-acylglycerol-3-phosphate O-acyltransferase
   1-anteisoheptadecanoyl-sn-glycerol 3-phosphate (14-methyl-hexadecanoyl, anteiso-C17) + fa12coa,Anteiso-C17:0 CoA Anteisoheptadecanoyl-CoA => CoA + 1,2-dianteisoheptadecanoyl-sn-glycerol 3-phosphate (14-methyl-hexadecanoyl, anteiso-C17)  (cytosol)
   Genes: 500637.6.peg.1015 or (500637.6.peg.508 and 500637.6.peg.7181) or 500637.6.peg.5337

75. anteisoheptadecanoyl-phosphatidate cytidylyltransferase
   CTP + H+ + 1,2-dianteisoheptadecanoyl-sn-glycerol 3-phosphate (14-methyl-hexadecanoyl, anteiso-C17) => CDP-1,2-dianteisoheptadecanoylglycerol (14-methyl-hexadecanoyl, anteiso-C17) + Diphosphate  (cytosol)
   Genes: 500637.6.peg.1071 or (500637.6.peg.507 and 500637.6.peg.7180) or 500637.6.peg.5281

76. anteisoheptadecanoyl-CDPdiacylglycerolsn-glycerol-3-phosphate 3-phosphatidyltransferase
   CDP-1,2-dianteisoheptadecanoylglycerol (14-methyl-hexadecanoyl, anteiso-C17) + Glycerol 3-phosphate => CMP + H+ + Phosphatidylglycerophosphate (14-methyl-hexadecanoyl, anteiso-C17)  (cytosol)
   Genes: (500637.6.peg.2764 and 500637.6.peg.3941) or (500637.6.peg.2925 and 500637.6.peg.4101)

77. anteisoheptadecanoyl-Phosphatidylglycerophosphate phosphohydrolase
   H2O + Phosphatidylglycerophosphate (14-methyl-hexadecanoyl, anteiso-C17) => Phosphatidylglycerol (14-methyl-hexadecanoyl, anteiso-C17) + phosphate  (cytosol)
   Genes: 500637.6.peg.3241 or 500637.6.peg.3706 or 500637.6.peg.440 or 500637.6.peg.6650

78. anteisoheptadecanoyl-CDPdiacylglycerol-serine O-phosphatidyltransferase
   CDP-1,2-dianteisoheptadecanoylglycerol (14-methyl-hexadecanoyl, anteiso-C17) + L-serine => CMP + H+ + Phosphatidylserine (14-methyl-hexadecanoyl, anteiso-C17)  (cytosol)
   Genes: 500637.6.peg.2605 or 500637.6.peg.4628

79. anteisoheptadecanoyl-phosphatidylserine decarboxylase
   H+ + Phosphatidylserine (14-methyl-hexadecanoyl, anteiso-C17) => CO2 + Phosphatidylethanolamine (14-methyl-hexadecanoyl, anteiso-C17)  (cytosol)
   Genes: 500637.6.peg.4853 or 500637.6.peg.579

80. isotetradecanoyl-glycerol-3-phosphate O-acyltransferase
   Glycerol 3-phosphate + H+ + fa1coa,Iso-C14:0 CoA Isotetradecanoyl-CoA => 1-isotetradecanoyl-sn-glycerol 3-phosphate (12-methyl-tridecanoyl, iso-C14) + CoA  (cytosol)
   Genes: (500637.6.peg.1814 and 500637.6.peg.5358) or (500637.6.peg.1814 and 500637.6.peg.994) or 500637.6.peg.2466 or (500637.6.peg.5358 and 500637.6.peg.5734) or (500637.6.peg.5734 and 500637.6.peg.994) or 500637.6.peg.6922

81. isotetradecanoyl-1-acylglycerol-3-phosphate O-acyltransferase
   1-isotetradecanoyl-sn-glycerol 3-phosphate (12-methyl-tridecanoyl, iso-C14) + fa1coa,Iso-C14:0 CoA Isotetradecanoyl-CoA => CoA + H+ + 1,2-diisotetradecanoyl-sn-glycerol 3-phosphate (12-methyl-tridecanoyl, iso-C14)  (cytosol)
   Genes: 500637.6.peg.1015 or (500637.6.peg.508 and 500637.6.peg.7181) or 500637.6.peg.5337

82. isotetradecanoyl-phosphatidate cytidylyltransferase
   CTP + H+ + 1,2-diisotetradecanoyl-sn-glycerol 3-phosphate (12-methyl-tridecanoyl, iso-C14) => CDP-1,2-diisotetradecanoylglycerol (12-methyl-tridecanoyl, iso-C14) + Diphosphate  (cytosol)
   Genes: 500637.6.peg.1071 or (500637.6.peg.507 and 500637.6.peg.7180) or 500637.6.peg.5281

83. isotetradecanoyl-CDPdiacylglycerolsn-glycerol-3-phosphate 3-phosphatidyltransferase
   CDP-1,2-diisotetradecanoylglycerol (12-methyl-tridecanoyl, iso-C14) + Glycerol 3-phosphate => CMP + H+ + Phosphatidylglycerophosphate (12-methyltridecanoyl, iso-C14)  (cytosol)
   Genes: (500637.6.peg.2764 and 500637.6.peg.3941) or (500637.6.peg.2925 and 500637.6.peg.4101)

84. isotetradecanoyl-Phosphatidylglycerophosphate phosphohydrolase
   H2O + Phosphatidylglycerophosphate (12-methyltridecanoyl, iso-C14) => Phosphatidylglycerol (12-methyltridecanoyl, iso-C14) + phosphate  (cytosol)
   Genes: 500637.6.peg.3241 or 500637.6.peg.3706 or 500637.6.peg.440 or 500637.6.peg.6650

85. isotetradecanoyl-CDPdiacylglycerol-serine O-phosphatidyltransferase
   CDP-1,2-diisotetradecanoylglycerol (12-methyl-tridecanoyl, iso-C14) + L-serine => CMP + H+ + Phosphatidylserine (12-methyl-tridecanoyl, iso-C14)  (cytosol)
   Genes: 500637.6.peg.2605 or 500637.6.peg.4628

86. isotetradecanoyl-phosphatidylserine decarboxylase
   H+ + Phosphatidylserine (12-methyl-tridecanoyl, iso-C14) => CO2 + Phosphatidylethanolamine (12-methyl-tridecanoyl, iso-C14)  (cytosol)
   Genes: 500637.6.peg.4853 or 500637.6.peg.579

87. isopentadecanoyl-glycerol-3-phosphate O-acyltransferase
   Glycerol 3-phosphate + H+ + fa3coa,Iso-C15:0 CoA Isopentadecanoyl-CoA => 1-isopentadecanoyl-sn-glycerol 3-phosphate (13-methyl-tetradecanoyl, iso-C15) + CoA  (cytosol)
   Genes: (500637.6.peg.1814 and 500637.6.peg.5358) or (500637.6.peg.1814 and 500637.6.peg.994) or 500637.6.peg.2466 or (500637.6.peg.5358 and 500637.6.peg.5734) or (500637.6.peg.5734 and 500637.6.peg.994) or 500637.6.peg.6922

88. isopentadecanoyl-1-acylglycerol-3-phosphate O-acyltransferase
   1-isopentadecanoyl-sn-glycerol 3-phosphate (13-methyl-tetradecanoyl, iso-C15) + fa3coa,Iso-C15:0 CoA Isopentadecanoyl-CoA => CoA + H+ + 1,2-diisopentadecanoyl-sn-glycerol 3-phosphate (13-methyl-tetradecanoyl, iso-C15)  (cytosol)
   Genes: 500637.6.peg.1015 or (500637.6.peg.508 and 500637.6.peg.7181) or 500637.6.peg.5337

89. isopentadecanoyl-phosphatidate cytidylyltransferase
   CTP + H+ + 1,2-diisopentadecanoyl-sn-glycerol 3-phosphate (13-methyl-tetradecanoyl, iso-C15) => CDP-1,2-diisopentadecanoylglycerol (13-methyl-tetradecanoyl, iso-C15) + Diphosphate  (cytosol)
   Genes: 500637.6.peg.1071 or (500637.6.peg.507 and 500637.6.peg.7180) or 500637.6.peg.5281

90. isopentadecanoyl-CDPdiacylglycerolsn-glycerol-3-phosphate 3-phosphatidyltransferase
   CDP-1,2-diisopentadecanoylglycerol (13-methyl-tetradecanoyl, iso-C15) + Glycerol 3-phosphate => CMP + H+ + Phosphatidylglycerophosphate (13-methyltetradecanoyl, iso-C15)  (cytosol)
   Genes: (500637.6.peg.2764 and 500637.6.peg.3941) or (500637.6.peg.2925 and 500637.6.peg.4101)

91. isopentadecanoyl-Phosphatidylglycerophosphate phosphohydrolase
   H2O + Phosphatidylglycerophosphate (13-methyltetradecanoyl, iso-C15) => Phosphatidylglycerol (13-methyltetradecanoyl, iso-C15) + phosphate  (cytosol)
   Genes: 500637.6.peg.3241 or 500637.6.peg.3706 or 500637.6.peg.440 or 500637.6.peg.6650

92. isopentadecanoyl-CDPdiacylglycerol-serine O-phosphatidyltransferase
   CDP-1,2-diisopentadecanoylglycerol (13-methyl-tetradecanoyl, iso-C15) + L-serine => CMP + H+ + Phosphatidylserine (13-methyl-tetradecanoyl, iso-C15)  (cytosol)
   Genes: 500637.6.peg.2605 or 500637.6.peg.4628

93. isopentadecanoyl-phosphatidylserine decarboxylase
   H+ + Phosphatidylserine (13-methyl-tetradecanoyl, iso-C15) => CO2 + Phosphatidylethanolamine (13-methyl-tetradecanoyl, iso-C15)  (cytosol)
   Genes: 500637.6.peg.4853 or 500637.6.peg.579

94. isohexadecanoyl-glycerol-3-phosphate O-acyltransferase
   Glycerol 3-phosphate + H+ + fa6coa,Iso-C16:0 CoA Isohexadecanoyl-CoA => 1-isohexadecanoyl-sn-glycerol 3-phosphate (14-methyl-pentadecanoyl, iso-C16) + CoA  (cytosol)
   Genes: (500637.6.peg.1814 and 500637.6.peg.5358) or (500637.6.peg.1814 and 500637.6.peg.994) or 500637.6.peg.2466 or (500637.6.peg.5358 and 500637.6.peg.5734) or (500637.6.peg.5734 and 500637.6.peg.994) or 500637.6.peg.6922

95. isohexadecanoyl-1-acylglycerol-3-phosphate O-acyltransferase
   1-isohexadecanoyl-sn-glycerol 3-phosphate (14-methyl-pentadecanoyl, iso-C16) + fa6coa,Iso-C16:0 CoA Isohexadecanoyl-CoA => CoA + H+ + 1,2-diisohexadecanoyl-sn-glycerol 3-phosphate (14-methyl-pentadecanoyl, iso-C16)  (cytosol)
   Genes: 500637.6.peg.1015 or (500637.6.peg.508 and 500637.6.peg.7181) or 500637.6.peg.5337

96. isohexadecanoyl-phosphatidate cytidylyltransferase
   CTP + H+ + 1,2-diisohexadecanoyl-sn-glycerol 3-phosphate (14-methyl-pentadecanoyl, iso-C16) => CDP-1,2-diisohexadecanoylglycerol (14-methyl-pentadecanoyl, iso-C16) + Diphosphate  (cytosol)
   Genes: 500637.6.peg.1071 or (500637.6.peg.507 and 500637.6.peg.7180) or 500637.6.peg.5281

97. isohexadecanoyl-CDPdiacylglycerolsn-glycerol-3-phosphate 3-phosphatidyltransferase
   CDP-1,2-diisohexadecanoylglycerol (14-methyl-pentadecanoyl, iso-C16) + Glycerol 3-phosphate => CMP + H+ + Phosphatidylglycerophosphate (14-methylpentadecanoyl, iso-C16)  (cytosol)
   Genes: (500637.6.peg.2764 and 500637.6.peg.3941) or (500637.6.peg.2925 and 500637.6.peg.4101)

98. isohexadecanoyl-Phosphatidylglycerophosphate phosphohydrolase
   H2O + Phosphatidylglycerophosphate (14-methylpentadecanoyl, iso-C16) => Phosphatidylglycerol (14-methylpentadecanoyl, iso-C16) + phosphate  (cytosol)
   Genes: 500637.6.peg.3241 or 500637.6.peg.3706 or 500637.6.peg.440 or 500637.6.peg.6650

99. isohexadecanoyl-CDPdiacylglycerol-serine O-phosphatidyltransferase
   CDP-1,2-diisohexadecanoylglycerol (14-methyl-pentadecanoyl, iso-C16) + L-serine => CMP + H+ + Phosphatidylserine (14-methyl-pentadecanoyl, iso-C16)  (cytosol)
   Genes: 500637.6.peg.2605 or 500637.6.peg.4628

100. isohexadecanoyl-phosphatidylserine decarboxylase
   H+ + Phosphatidylserine (14-methyl-pentadecanoyl, iso-C16) => CO2 + Phosphatidylethanolamine (14-methyl-pentadecanoyl, iso-C16)  (cytosol)
   Genes: 500637.6.peg.4853 or 500637.6.peg.579

101. isoheptadecanoyl-glycerol-3-phosphate O-acyltransferase
   Glycerol 3-phosphate + fa11coa, Iso-C17:0 CoA Isoheptadecanoyl-CoA => 1-isoheptadecanoyl-sn-glycerol 3-phosphate (15-methyl-hexadecanoyl, iso-C17) + CoA  (cytosol)
   Genes: (500637.6.peg.1814 and 500637.6.peg.5358) or (500637.6.peg.1814 and 500637.6.peg.994) or 500637.6.peg.2466 or (500637.6.peg.5358 and 500637.6.peg.5734) or (500637.6.peg.5734 and 500637.6.peg.994) or 500637.6.peg.6922

102. isoheptadecanoyl-1-acylglycerol-3-phosphate O-acyltransferase
   1-isoheptadecanoyl-sn-glycerol 3-phosphate (15-methyl-hexadecanoyl, iso-C17) + fa11coa, Iso-C17:0 CoA Isoheptadecanoyl-CoA => CoA + 1,2-diisoheptadecanoyl-sn-glycerol 3-phosphate (15-methyl-hexadecanoyl, iso-C17)  (cytosol)
   Genes: 500637.6.peg.1015 or (500637.6.peg.508 and 500637.6.peg.7181) or 500637.6.peg.5337

103. isoheptadecanoyl-phosphatidate cytidylyltransferase
   CTP + H+ + 1,2-diisoheptadecanoyl-sn-glycerol 3-phosphate (15-methyl-hexadecanoyl, iso-C17) => CDP-1,2-diisoheptadecanoylglycerol (15-methyl-hexadecanoyl, iso-C17) + Diphosphate  (cytosol)
   Genes: 500637.6.peg.1071 or (500637.6.peg.507 and 500637.6.peg.7180) or 500637.6.peg.5281

104. isoheptadecanoyl-CDPdiacylglycerolsn-glycerol-3-phosphate 3-phosphatidyltransferase
   CDP-1,2-diisoheptadecanoylglycerol (15-methyl-hexadecanoyl, iso-C17) + Glycerol 3-phosphate => CMP + H+ + Phosphatidylglycerophosphate (15-methyl-hexadecanoyl, iso-C17)  (cytosol)
   Genes: (500637.6.peg.2764 and 500637.6.peg.3941) or (500637.6.peg.2925 and 500637.6.peg.4101)

105. isoheptadecanoyl-Phosphatidylglycerophosphate phosphohydrolase
   H2O + Phosphatidylglycerophosphate (15-methyl-hexadecanoyl, iso-C17) => Phosphatidylglycerol (15-methyl-hexadecanoyl, iso-C17) + phosphate  (cytosol)
   Genes: 500637.6.peg.3241 or 500637.6.peg.3706 or 500637.6.peg.440 or 500637.6.peg.6650

106. isoheptadecanoyl-CDPdiacylglycerol-serine O-phosphatidyltransferase
   CDP-1,2-diisoheptadecanoylglycerol (15-methyl-hexadecanoyl, iso-C17) + L-serine => CMP + H+ + Phosphatidylserine (15-methyl-hexadecanoyl, iso-C17)  (cytosol)
   Genes: 500637.6.peg.2605 or 500637.6.peg.4628